L-isoleucine biosynthesis II in an organism or community that the file does not name
Subsystem of Mada85 (Talon-Jost/SynCom), a genome-scale metabolic model of an organism or community that the file does not name. It holds 16 reactions and 9 genes.

- 2-Oxoglutarate + L-Leucine ⇌ L-Glutamate + 4MOP in the cytosol. L-Leucine:2-oxoglutarate aminotransferase (EC 2.6.1.42), encoded by gnl_DSMZ_unitig_0_quiver_consensus_943198_944280. KEGG R01090; MetaNetX MNXR96229.
- 2-Oxoglutarate + L-Valine ⇌ L-Glutamate + 3-Methyl-2-oxobutanoate in the cytosol. L-Valine:2-oxoglutarate aminotransferase (EC 2.6.1.42), encoded by gnl_DSMZ_unitig_0_quiver_consensus_943198_944280. KEGG R01214; MetaNetX MNXR96230.
- 2-Oxoglutarate + L-Isoleucine ⇌ L-Glutamate + 3MOP in the cytosol. L-Isoleucine:2-oxoglutarate aminotransferase (EC 2.6.1.42), encoded by gnl_DSMZ_unitig_0_quiver_consensus_943198_944280. KEGG R02199; MetaNetX MNXR96228.
- 2,3-Dihydroxy-isovalerate → H2O + 3-Methyl-2-oxobutanoate in the cytosol. 2,3-Dihydroxy-3-methylbutanoate hydro-lyase (EC 4.2.1.9), encoded by gnl_DSMZ_unitig_0_quiver_consensus_1554063_1552288 or gnl_DSMZ_unitig_0_quiver_consensus_939975_941807. KEGG R01209; MetaNetX MNXR106867.
- D-Citramalate ⇌ H2O + Citraconate in the cytosol. (R)-2-Methylmalate hydro-lyase (EC 4.2.1.35), encoded by gnl_DSMZ_unitig_0_quiver_consensus_960319_961710 and gnl_DSMZ_unitig_0_quiver_consensus_961753_962343. KEGG R03896; MetaNetX MNXR108509.
- (2R)-2,3-dihydroxy-3-methylbutanoate → H2O + 3-Methyl-2-oxobutanoate in the cytosol. (R)-2,3-Dihydroxy-3-methylbutanoate hydro-lyase (EC 4.2.1.9), encoded by gnl_DSMZ_unitig_0_quiver_consensus_1554063_1552288 or gnl_DSMZ_unitig_0_quiver_consensus_939975_941807.
- H+ + 2 Pyruvate → CO2 + ALCTT in the cytosol. pyruvate:pyruvate acetaldehydetransferase (decarboxylating) (EC 2.2.1.6, 4.1.3.18), encoded by gnl_DSMZ_unitig_0_quiver_consensus_932292_934139 and gnl_DSMZ_unitig_0_quiver_consensus_934206_934682. KEGG R00006; MetaNetX MNXR106335.
- ALCTT + TPP ⇌ Pyruvate + 2-Hydroxyethyl-ThPP in the cytosol. 2-Acetolactate pyruvate-lyase (carboxylating) (EC 2.2.1.6, 4.1.3.18), encoded by gnl_DSMZ_unitig_0_quiver_consensus_932292_934139 and gnl_DSMZ_unitig_0_quiver_consensus_934206_934682. KEGG R03050; MetaNetX MNXR107912.
- H+ + Pyruvate + TPP → CO2 + 2-Hydroxyethyl-ThPP in the cytosol. pyruvate:thiamin diphosphate acetaldehydetransferase (decarboxylating) (EC 1.2.4.1), encoded by gnl_DSMZ_unitig_0_quiver_consensus_2909729_2908749 and gnl_DSMZ_unitig_0_quiver_consensus_932292_934139 and gnl_DSMZ_unitig_0_quiver_consensus_934206_934682. KEGG R00014; MetaNetX MNXR102428.
- 2-Hydroxyethyl-ThPP + 2-Oxobutyrate ⇌ TPP + 2-Aceto-2-hydroxybutanoate in the cytosol. (S)-2-Aceto-2-hydroxybutanoate pyruvate-lyase (carboxylating) (EC 2.2.1.6, 4.1.3.18), encoded by gnl_DSMZ_unitig_0_quiver_consensus_932292_934139 and gnl_DSMZ_unitig_0_quiver_consensus_934206_934682.
- TPP + (2S)-2-hydroxy-2-methyl-3-oxobutanoate ⇌ Pyruvate + 2-Hydroxyethyl-ThPP in the cytosol. (S)-2-Acetolactate pyruvate-lyase (carboxylating) (EC 2.2.1.6, 4.1.3.18), encoded by gnl_DSMZ_unitig_0_quiver_consensus_932292_934139 and gnl_DSMZ_unitig_0_quiver_consensus_934206_934682.
- H+ + Pyruvate + 2-Oxobutyrate → CO2 + 2-Aceto-2-hydroxybutanoate in the cytosol. pyruvate:2-oxobutanoate acetaldehydetransferase (decarboxylating) (EC 2.2.1.6, 4.1.3.18), encoded by gnl_DSMZ_unitig_0_quiver_consensus_932292_934139 and gnl_DSMZ_unitig_0_quiver_consensus_934206_934682.
- H+ + NADPH + 2-Aceto-2-hydroxybutanoate ⇌ NADP + 2,3-Dihydroxy-3-methylvalerate in the cytosol. ketol-acid reductoisomerase (2-Acetolactate) (EC 1.1.1.86, 1.1.1.89), encoded by gnl_DSMZ_unitig_0_quiver_consensus_934797_935813.
- 2,3-Dihydroxy-3-methylvalerate → H2O + 3MOP in the cytosol. (R)-2,3-Dihydroxy-3-methylpentanoate hydro-lyase (EC 4.2.1.9), encoded by gnl_DSMZ_unitig_0_quiver_consensus_1554063_1552288 or gnl_DSMZ_unitig_0_quiver_consensus_939975_941807.
- 2,3-Dihydroxy-3-methylvalerate → H2O + (R)-2-Oxo-3-methylpentanoate in the cytosol. dihydroxy-acid dehydratase (2,3-dihydroxy-3-methylpentanoate) (EC 4.2.1.9), encoded by gnl_DSMZ_unitig_0_quiver_consensus_1554063_1552288 or gnl_DSMZ_unitig_0_quiver_consensus_939975_941807.
- H+ + 2 Pyruvate → CO2 + (2S)-2-hydroxy-2-methyl-3-oxobutanoate in the cytosol. pyruvate:pyruvate acetaldehydetransferase (decarboxylating) (EC 2.2.1.6, 4.1.3.18), encoded by gnl_DSMZ_unitig_0_quiver_consensus_932292_934139 and gnl_DSMZ_unitig_0_quiver_consensus_934206_934682.